One subsystem of Gut microbiome atlas model msp_0274, a genome-scale metabolic model of Sellimonas intestinalis == Drancourtella massiliensis (metagenomic species pangenome msp_0274): 17 reactions.
The model file names no subsystems; reactions are grouped by the subsystem or pathway that their identifiers have in BiGG, VMH, KEGG or MetaCyc, so a group may be only a fragment of its pathway.

1. 5,6,7,8-Tetrahydrofolate:NAD+ oxidoreductase, EC 1.5.1.3
   NADH + H+ + Dihydrofolate -> NAD + Tetrahydrofolate  (cytosol)

2. Formate:tetrahydrofolate ligase (ADP-forming), EC 3.5.4.9, 6.3.4.3
   ATP + Formate + Tetrahydrofolate -> ADP + Phosphate + 10-Formyltetrahydrofolate  (cytosol)

3. 5,10-Methenyltetrahydrofolate 5-hydrolase(decyclizing), EC 3.5.4.9, 6.3.4.3
   H2O + 5-10-Methenyltetrahydrofolate <-> H+ + 10-Formyltetrahydrofolate  (cytosol)

4. 10-Formyltetrahydrofolate:L-methionyl-tRNA N-formyltransferase, EC 2.1.2.9
   10-Formyltetrahydrofolate + L-Methionyl-tRNA -> H+ + Tetrahydrofolate + N-Formylmethionyl-tRNA  (cytosol)

5. dihydrofolate reductase, EC 1.5.1.3
   2 NADP + Tetrahydrofolate -> 2 NADPH + 2 H+ + Folate  (cytosol)

6. 5,6,7,8-Tetrahydrofolate:NAD+ oxidoreductase, EC 1.5.1.3
   2 NAD + Tetrahydrofolate <-> 2 NADH + 2 H+ + Folate  (cytosol)

7. 5,6,7,8-Tetrahydrofolate:NADP+ oxidoreductase, EC 1.5.1.3
   NADPH + H+ + Dihydrofolate -> NADP + Tetrahydrofolate  (cytosol)

8. 5,10-methylenetetrahydrofolate:NADP+ oxidoreductase, EC 1.5.1.5
   NADP + 5-10-Methylenetetrahydrofolate <-> NADPH + 5-10-Methenyltetrahydrofolate  (cytosol)

9. S-Aminomethyldihydrolipoylprotein:(6S)-tetrahydrofolate, EC 2.1.2.10
   H2O + 5-10-Methenyltetrahydrofolate <-> H+ + 5-Formyltetrahydrofolate  (cytosol)

10. 5-Formyltetrahydrofolate cyclo-ligase (ADP-forming), EC 6.3.3.2
   ATP + 5-Formyltetrahydrofolate -> ADP + Phosphate + 5-10-Methenyltetrahydrofolate  (cytosol)

11. rxn03005, EC 2.1.2.2
   H2O + 5-10-Methenyltetrahydrofolate + GAR -> 2 H+ + Tetrahydrofolate + N-Formyl-GAR  (cytosol)

12. 5-Formyltetrahydrofolate:L-glutamate N-formiminotransferase, EC 2.1.2.5
   L-Glutamate + 5-Formyltetrahydrofolate -> H+ + Tetrahydrofolate + N-Formyl-L-glutamate  (cytosol)

13. 5-methyltetrahydrofolate:NADP+ oxidoreductase, EC 1.5.1.20, 1.7.99.5
   NADPH + H+ + 5-10-Methylenetetrahydrofolate -> NADP + 5-Methyltetrahydrofolate  (cytosol)

14. Dihydrofolate:NAD+ oxidoreductase, EC 1.5.1.3
   NAD + Dihydrofolate -> NADH + H+ + Folate  (cytosol)

15. Dihydrofolate:NADP+ oxidoreductase, EC 1.5.1.3
   NADP + Dihydrofolate -> NADPH + H+ + Folate  (cytosol)

16. 5-Formiminotetrahydrofolate ammonia-lyase (cyclizing), EC 4.3.1.4
   2 H+ + 5-Formiminotetrahydrofolate -> NH3 + 5-10-Methenyltetrahydrofolate  (cytosol)

17. 5-methyltetrahydrofolate:NAD+ oxidoreductase, EC 1.5.1.20
   NADH + H+ + 5-10-Methylenetetrahydrofolate -> NAD + 5-Methyltetrahydrofolate  (cytosol)

Subsystem: One carbon pool by folate